A KEGG organism pathway
Organism: Promicromonospora sp. MS192 (Prokaryotes > Bacteria > Actinomycetota > Promicromonospora)
The steps and any description are KEGG's general ones. This genome's genes are matched to them by orthology.
Only part of this genome's gene assignments is listed here.

Interactions and regulation (reference wiring, genes placed by orthology)
- Orthophosphate is linked to the complex of pstC + pstS (relation type not given).
- Melibiose/Raffinose/Isomaltotriose is linked to ACO229_12615 [msmF] (relation type not given).
- Mannitol/D-Sorbitol is linked to ACO229_01110 [smoG] (relation type not given).
- Oligopeptide is linked to ACO229_26485 [oppC] (relation type not given).
- Chitobiose is linked to ACO229_00245 [dasB] (relation type not given).
- Coelichelin/Fe-enterobactin is linked to ACO229_01860 [fepD] (relation type not given).
- D-Rhamnose is linked to the complex of ACO229_19725 [rhaQ] + rhaS (relation type not given).

Genes
- pstC (ACO229_24080): phosphate transport system permease protein [K02037]
- pstS (ACO229_24070): phosphate transport system substrate-binding protein [K02040]
- pstS (ACO229_24075): phosphate transport system substrate-binding protein [K02040]
- ftsX (ACO229_15815): cell division transport system permease protein [K09811]
- ftsE (ACO229_15820): cell division transport system ATP-binding protein [K09812]
- ACO229_12615: carbohydrate ABC transporter permease [K10118]
- ACO229_01110: carbohydrate ABC transporter permease [K10229]
- chvE (ACO229_19300): putative multiple sugar transport system substrate-binding protein [K10546]
- mmsB (ACO229_19290): putative multiple sugar transport system permease protein [K10547]
- mmsA (ACO229_19295): putative multiple sugar transport system ATP-binding protein [K10548; EC 7.5.2.-]
- rhaS (ACO229_19720): rhamnose transport system substrate-binding protein [K10559]
- ACO229_19725: ABC transporter permease [K10561]
- ACO229_26485: ABC transporter permease [K15582]
- ACO229_00245: carbohydrate ABC transporter permease [K17330]
- ACO229_10435: ABC transporter ATP-binding protein [K18888]
- ACO229_01860: FecCD family ABC transporter permease [K23186]

Name of this pathway: ABC transporters - Promicromonospora sp. MS192
KEGG pathway proz02010
Class: Environmental Information Processing > Membrane transport
